One subsystem of bin36_IDBA_re-assembly_contigs.fa_assembly.RAST.mdl (vicru93/Community-scale-metabolic-modelling-in-AD), a genome-scale metabolic model of an organism or community that the file does not name: 4 reactions and 14 genes.
The model file names no subsystems; reactions are grouped by the subsystem or pathway that their identifiers have in BiGG, VMH, KEGG or MetaCyc, so a group may be only a fragment of its pathway.

reaction | equation | compartment | EC | gene rule | PMID
hydrogen-peroxide:hydrogen-peroxide oxidoreductase | 2 H2O + O2 → 2 H2O2 | cytosol | 1.11.1.21, 1.11.1.6 | (bin36_IDBA_re-assembly_contigs.fa_assembly.RAST.CDS.429_mRNA and bin36_IDBA_re-assembly_contigs.fa_assembly.RAST.CDS.429) or (bin36_IDBA_re-assembly_contigs.fa_assembly.RAST.CDS.185 and bin36_IDBA_re-assembly_contigs.fa_assembly.RAST.CDS.185_mRNA) | -
10-Formyltetrahydrofolate amidohydrolase | H2O + 10-Formyltetrahydrofolate → Formate + H+ + Tetrahydrofolate | cytosol | 3.5.1.10 | bin36_IDBA_re-assembly_contigs.fa_assembly.RAST.CDS.1301_mRNA and bin36_IDBA_re-assembly_contigs.fa_assembly.RAST.CDS.1301 | -
isocitrate glyoxylate-lyase (succinate-forming) | Isocitrate → Succinate + Glyoxalate | cytosol | 4.1.3.1 | - | -
aldehyde dehydrogenase (glyoxylate, NAD) | H2O + NAD + Glyoxalate ⇌ NADH + 2 H+ + Oxalate | cytosol | - | bin36_IDBA_re-assembly_contigs.fa_assembly.RAST.CDS.1405 and bin36_IDBA_re-assembly_contigs.fa_assembly.RAST.CDS.218 and bin36_IDBA_re-assembly_contigs.fa_assembly.RAST.CDS.1003 and bin36_IDBA_re-assembly_contigs.fa_assembly.RAST.CDS.1003_mRNA and bin36_IDBA_re-assembly_contigs.fa_assembly.RAST.CDS.361 and bin36_IDBA_re-assembly_contigs.fa_assembly.RAST.CDS.361_mRNA and bin36_IDBA_re-assembly_contigs.fa_assembly.RAST.CDS.218_mRNA and bin36_IDBA_re-assembly_contigs.fa_assembly.RAST.CDS.1405_mRNA | -

Subsystem: Glyoxylate and dicarboxylate metabolism